Pathway: Microbial metabolism in diverse environments - Cronobacter sakazakii ATCC 29544 (part 1 of 2)
KEGG pathway csj01120
Organism: Cronobacter sakazakii ATCC 29544 (Prokaryotes > Bacteria > Enterobacteria > Cronobacter)
Genes are placed on KEGG's reference pathway by orthology. The organism may not use every step.
Class: Pathway map

## Pentose phosphate pathway (Pentose phosphate cycle) (module M00004, complete in this genome)
1) beta-D-Glucose 6-phosphate <=> D-Glucono-1,5-lactone 6-phosphate. beta-D-Glucose 6-phosphate + NADP+ <=> D-Glucono-1,5-lactone 6-phosphate + NADPH + H+ (R02736, EC 1.1.1.363, 1.1.1.49). Catalysed by glucose-6-phosphate 1-dehydrogenase: CSK29544_02699. Alternatively: beta-D-Glucose 6-phosphate + NAD+ <=> D-Glucono-1,5-lactone 6-phosphate + NADH + H+ (R10907, EC 1.1.1.363). Catalysed by glucose-6-phosphate 1-dehydrogenase: CSK29544_02699.
2) D-Glucono-1,5-lactone 6-phosphate <=> 6-Phospho-D-gluconate. D-Glucono-1,5-lactone 6-phosphate + H2O <=> 6-Phospho-D-gluconate (R02035, EC 3.1.1.31). Catalysed by 6-phosphogluconolactonase: CSK29544_03880.
3) 6-Phospho-D-gluconate <=> D-Ribulose 5-phosphate. 6-Phospho-D-gluconate + NADP+ <=> D-Ribulose 5-phosphate + CO2 + NADPH + H+ (R01528, EC 1.1.1.44). Catalysed by 6-phosphogluconate dehydrogenase: CSK29544_02508. Alternatively: 6-Phospho-D-gluconate + NAD+ <=> D-Ribulose 5-phosphate + CO2 + NADH + H+ (R10221, EC 1.1.1.343). Catalysed by 6-phosphogluconate dehydrogenase: CSK29544_02508.
4) D-Ribulose 5-phosphate <=> D-Xylulose 5-phosphate (R01529, EC 5.1.3.1). Catalysed by ribulose-phosphate 3-epimerase: CSK29544_01242.
5) From the product of step 3: D-Ribulose 5-phosphate <=> D-Ribose 5-phosphate. D-Ribose 5-phosphate <=> D-Ribulose 5-phosphate (R01056, EC 5.3.1.6). Catalysed by ribose 5-phosphate isomerase A: CSK29544_01678.
6) D-Ribose 5-phosphate + D-Xylulose 5-phosphate <=> Sedoheptulose 7-phosphate + D-Glyceraldehyde 3-phosphate. Sedoheptulose 7-phosphate + D-Glyceraldehyde 3-phosphate <=> D-Ribose 5-phosphate + D-Xylulose 5-phosphate (R01641, EC 2.2.1.1). Catalysed by transketolase: CSK29544_01669, CSK29544_02000.
7) Sedoheptulose 7-phosphate + D-Glyceraldehyde 3-phosphate <=> D-Erythrose 4-phosphate + D-Fructose 6-phosphate (R08575, EC 2.2.1.2). Catalysed by transaldolase: CSK29544_00261, CSK29544_02001.
8) D-Erythrose 4-phosphate + D-Xylulose 5-phosphate <=> D-Fructose 6-phosphate + D-Glyceraldehyde 3-phosphate. D-Fructose 6-phosphate + D-Glyceraldehyde 3-phosphate <=> D-Erythrose 4-phosphate + D-Xylulose 5-phosphate (R01067, EC 2.2.1.1). Catalysed by transketolase: CSK29544_01669, CSK29544_02000.
9) D-Fructose 6-phosphate <=> alpha-D-Glucose 6-phosphate. alpha-D-Glucose 6-phosphate <=> D-Fructose 6-phosphate (R13199, EC 5.3.1.9). Catalysed by glucose-6-phosphate isomerase: CSK29544_01353.
10) alpha-D-Glucose 6-phosphate <=> beta-D-Glucose 6-phosphate (R02739, EC 5.1.3.15, 5.3.1.9). Catalysed by glucose-6-phosphate 1-epimerase: CSK29544_03456; glucose-6-phosphate isomerase: CSK29544_01353.

## Galacturonate degradation, bacteria, galacturonate => pyruvate + glyceraldehyde-3P (module M00631, complete in this genome)
1) D-Galacturonate <=> D-Tagaturonate (R01983, EC 5.3.1.12). Catalysed by glucuronate isomerase: CSK29544_00483.
2) D-Tagaturonate <=> D-Altronate. D-Altronate + NAD+ <=> D-Tagaturonate + NADH + H+ (R02555, EC 1.1.1.58). Catalysed by tagaturonate reductase: CSK29544_03109.
3) D-Altronate <=> 2-Dehydro-3-deoxy-D-gluconate. D-Altronate <=> 2-Dehydro-3-deoxy-D-gluconate + H2O (R01540, EC 4.2.1.7). Catalysed by altronate hydrolase: CSK29544_00482.
4) 2-Dehydro-3-deoxy-D-gluconate <=> 2-Dehydro-3-deoxy-6-phospho-D-gluconate. ATP + 2-Dehydro-3-deoxy-D-gluconate <=> ADP + 2-Dehydro-3-deoxy-6-phospho-D-gluconate (R01541, EC 2.7.1.45). Catalysed by 2-dehydro-3-deoxygluconokinase: CSK29544_01098, CSK29544_01131.
5) 2-Dehydro-3-deoxy-6-phospho-D-gluconate <=> Pyruvate + D-Glyceraldehyde 3-phosphate. 2-Dehydro-3-deoxy-6-phospho-D-gluconate <=> D-Glyceraldehyde 3-phosphate + Pyruvate (R05605, EC 4.1.2.14). Catalysed by 2-dehydro-3-deoxyphosphogluconate aldolase / (4S)-4-hydroxy-2-oxoglutarate aldolase: CSK29544_02701.

## Assimilatory sulfate reduction, sulfate => H2S (module M00176, complete in this genome)
1) Sulfate <=> Adenylyl sulfate. ATP + Sulfate <=> Diphosphate + Adenylyl sulfate (R00529, EC 2.7.7.4). Catalysed by sulfate adenylyltransferase subunit 1: CSK29544_01786; sulfate adenylyltransferase subunit 2: CSK29544_01785.
2) Adenylyl sulfate <=> 3'-Phosphoadenylyl sulfate. ATP + Adenylyl sulfate <=> ADP + 3'-Phosphoadenylyl sulfate (R00509, EC 2.7.1.25). Catalysed by adenylylsulfate kinase: CSK29544_01787.
3) 3'-Phosphoadenylyl sulfate <=> Sulfite. Thioredoxin + 3'-Phosphoadenylyl sulfate <=> Thioredoxin disulfide + Sulfite + Adenosine 3',5'-bisphosphate (R02021, EC 1.8.4.8). Catalysed by phosphoadenosine phosphosulfate reductase: CSK29544_01782.
4) Sulfite <=> Hydrogen sulfide. Hydrogen sulfide + 3 NADP+ + 3 H2O <=> Sulfite + 3 NADPH + 3 H+ (R00858, EC 1.8.1.2). Catalysed by sulfite reductase (NADPH) flavoprotein alpha-component: CSK29544_01780; sulfite reductase (NADPH) hemoprotein beta-component: CSK29544_01781.

## Assimilatory nitrate reduction, nitrate => ammonia (module M00531, complete in this genome)
1) Nitrate <=> Nitrite. Nitrite + Acceptor + H2O <=> Nitrate + Reduced acceptor (R00798, EC 1.7.99.-). Catalysed by nitrate reductase / nitrite oxidoreductase, alpha subunit: CSK29544_02822; nitrate reductase / nitrite oxidoreductase, beta subunit: CSK29544_02823; assimilatory nitrate reductase catalytic subunit: CSK29544_02816; nitrate reductase gamma subunit: CSK29544_02825.
2) Nitrite <=> Ammonia. Ammonia + 3 NAD+ + 2 H2O <=> Nitrite + 3 NADH + 3 H+ (R00787, EC 1.7.1.15, 1.7.1.4). Catalysed by nitrite reductase [NAD(P)H]: CSK29544_02815; nitrite reductase (NADH) large subunit: CSK29544_01253; nitrite reductase (NADH) small subunit: CSK29544_01252. Alternatively: Ammonia + 3 NADP+ + 2 H2O <=> Nitrite + 3 NADPH + 3 H+ (R00789, EC 1.7.1.4). Catalysed by nitrite reductase [NAD(P)H]: CSK29544_02815.

## Phosphate acetyltransferase-acetate kinase pathway, acetyl-CoA => acetate (module M00579, complete in this genome)
1) Acetyl-CoA <=> Acetyl phosphate. Acetyl-CoA + Orthophosphate <=> CoA + Acetyl phosphate (R00230, EC 2.3.1.8). Catalysed by phosphate acetyltransferase: CSK29544_02230.
2) Acetyl phosphate <=> Acetate. ATP + Acetate <=> ADP + Acetyl phosphate (R00315, EC 2.7.2.1). Catalysed by acetate kinase: CSK29544_02231.

## CAM (Crassulacean acid metabolism), dark (module M00168, complete in this genome)
1) Phosphoenolpyruvate + CO2 <=> Oxaloacetate. Orthophosphate + Oxaloacetate <=> H2O + Phosphoenolpyruvate + CO2 (R00345, EC 4.1.1.31). Catalysed by phosphoenolpyruvate carboxylase: CSK29544_00762.
2) Oxaloacetate <=> (S)-Malate. (S)-Malate + NAD+ <=> Oxaloacetate + NADH + H+ (R00342, EC 1.1.1.37). Catalysed by malate dehydrogenase: CSK29544_00599.

## Reductive citrate cycle (Arnon-Buchanan cycle) (module M00173, partly present)
1) Acetyl-CoA <=> Pyruvate. 2 Reduced ferredoxin + Acetyl-CoA + CO2 + 2 H+ <=> 2 Oxidized ferredoxin + Pyruvate + CoA (R01196, EC 1.2.7.1). Catalysed by pyruvate-ferredoxin/flavodoxin oxidoreductase: CSK29544_02942. Alternatively: Pyruvate + CoA + Oxidized flavodoxin <=> Acetyl-CoA + CO2 + Reduced flavodoxin (R10866, EC 1.2.8.1). Catalysed by pyruvate-ferredoxin/flavodoxin oxidoreductase: CSK29544_02942.
2) Pyruvate <=> Phosphoenolpyruvate. ATP + Pyruvate + H2O <=> AMP + Phosphoenolpyruvate + Orthophosphate (R00199, EC 2.7.9.2). Catalysed by pyruvate, water dikinase: CSK29544_03393.
3) Phosphoenolpyruvate <=> Oxaloacetate. Reaction R00345 (CSK29544_00762), as in step 1 of module M00168.
4) Oxaloacetate <=> (S)-Malate. Reaction R00342 (CSK29544_00599), as in step 2 of module M00168.
5) (S)-Malate <=> Fumarate. (S)-Malate <=> Fumarate + H2O (R01082, EC 4.2.1.2). Catalysed by fumarate hydratase, class I: CSK29544_03246; fumarate hydratase, class II: CSK29544_03245.
6) Fumarate <=> Succinate. Quinone + Succinate <=> Hydroquinone + Fumarate (R02164, EC 1.3.5.1). Catalysed by succinate dehydrogenase flavoprotein subunit: CSK29544_03919; succinate dehydrogenase iron-sulfur subunit: CSK29544_03918; succinate dehydrogenase cytochrome b subunit: CSK29544_03921; succinate dehydrogenase membrane anchor subunit: CSK29544_03920; succinate dehydrogenase flavoprotein subunit: CSK29544_01441; succinate dehydrogenase iron-sulfur subunit: CSK29544_01440; succinate dehydrogenase subunit C: CSK29544_01439; succinate dehydrogenase subunit D: CSK29544_01438.
7) Succinate <=> Succinyl-CoA. ATP + Succinate + CoA <=> ADP + Orthophosphate + Succinyl-CoA (R00405, EC 6.2.1.5). Catalysed by succinyl-CoA synthetase alpha subunit: CSK29544_03914; succinyl-CoA synthetase beta subunit: CSK29544_03915.
8) Succinyl-CoA <=> 2-Oxoglutarate. Reaction R01197. No gene is listed for this step.
9) 2-Oxoglutarate <=> Isocitrate. Isocitrate + NADP+ <=> 2-Oxoglutarate + CO2 + NADPH + H+ (R00267, EC 1.1.1.42). Catalysed by isocitrate dehydrogenase: CSK29544_03555.
10) Isocitrate <=> cis-Aconitate. Isocitrate <=> cis-Aconitate + H2O (R01900, EC 4.2.1.3). Catalysed by aconitate hydratase: CSK29544_02873; aconitate hydratase 2 / 2-methylisocitrate dehydratase: CSK29544_00139.
11) cis-Aconitate <=> Citrate. Citrate <=> cis-Aconitate + H2O (R01325, EC 4.2.1.3). Catalysed by aconitate hydratase: CSK29544_02873; aconitate hydratase 2 / 2-methylisocitrate dehydratase: CSK29544_00139.
12) Citrate <=> (3S)-Citryl-CoA. Reaction R01322. No gene is listed for this step.
13) (3S)-Citryl-CoA <=> Oxaloacetate + Acetyl-CoA. Reaction R00354. No gene is listed for this step.

## Reductive pentose phosphate cycle (Calvin cycle) (module M00165, partly present)
1) CO2 + D-Ribulose 1,5-bisphosphate <=> 3-Phospho-D-glycerate. Reaction R00024. No gene is listed for this step.
2) 3-Phospho-D-glycerate <=> 3-Phospho-D-glyceroyl phosphate. ATP + 3-Phospho-D-glycerate <=> ADP + 3-Phospho-D-glyceroyl phosphate (R01512, EC 2.7.2.3). Catalysed by phosphoglycerate kinase: CSK29544_01672.
3) 3-Phospho-D-glyceroyl phosphate <=> D-Glyceraldehyde 3-phosphate. D-Glyceraldehyde 3-phosphate + Orthophosphate + NAD+ <=> 3-Phospho-D-glyceroyl phosphate + NADH + H+ (R01061, EC 1.2.1.12). Catalysed by glyceraldehyde 3-phosphate dehydrogenase (phosphorylating): CSK29544_03455, CSK29544_04278.
4) D-Glyceraldehyde 3-phosphate <=> Glycerone phosphate (R01015, EC 5.3.1.1). Catalysed by triosephosphate isomerase (TIM): CSK29544_00779.
5) D-Glyceraldehyde 3-phosphate + Glycerone phosphate <=> D-Fructose 1,6-bisphosphate. D-Fructose 1,6-bisphosphate <=> Glycerone phosphate + D-Glyceraldehyde 3-phosphate (R01068, EC 4.1.2.13). Catalysed by fructose-bisphosphate aldolase, class II: CSK29544_01673; fructose-bisphosphate aldolase, class I: CSK29544_02457.
6) D-Fructose 1,6-bisphosphate <=> D-Fructose 6-phosphate. D-Fructose 1,6-bisphosphate + H2O <=> D-Fructose 6-phosphate + Orthophosphate (R00762, EC 3.1.3.11). Catalysed by fructose-1,6-bisphosphatase II: CSK29544_00783; fructose-1,6-bisphosphatase I: CSK29544_01514.
7) D-Fructose 6-phosphate + D-Glyceraldehyde 3-phosphate <=> D-Erythrose 4-phosphate + D-Xylulose 5-phosphate. Reaction R01067 (CSK29544_01669, CSK29544_02000), as in step 8 of module M00004.
8) D-Erythrose 4-phosphate + Glycerone phosphate <=> Sedoheptulose 1,7-bisphosphate. Sedoheptulose 1,7-bisphosphate <=> Glycerone phosphate + D-Erythrose 4-phosphate (R01829, EC 4.1.2.13). Catalysed by fructose-bisphosphate aldolase, class II: CSK29544_01673; fructose-bisphosphate aldolase, class I: CSK29544_02457.
9) From the product of step 7: D-Erythrose 4-phosphate + D-Fructose 6-phosphate <=> Sedoheptulose 7-phosphate + D-Glyceraldehyde 3-phosphate. Reaction R08575 (CSK29544_00261, CSK29544_02001), as in step 7 of module M00004.
10) From the product of step 8: Sedoheptulose 1,7-bisphosphate <=> Sedoheptulose 7-phosphate. Reaction R01845. No gene is listed for this step.
11) Sedoheptulose 7-phosphate + D-Glyceraldehyde 3-phosphate <=> D-Ribose 5-phosphate + D-Xylulose 5-phosphate. Reaction R01641 (CSK29544_01669, CSK29544_02000), as in step 6 of module M00004.
12) D-Ribose 5-phosphate <=> D-Ribulose 5-phosphate. Reaction R01056 (CSK29544_01678), as in step 5 of module M00004.
13) From the product of step 11: D-Xylulose 5-phosphate <=> D-Ribulose 5-phosphate. Reaction R01529 (CSK29544_01242), as in step 4 of module M00004.
14) D-Ribulose 5-phosphate <=> D-Ribulose 1,5-bisphosphate. Reaction R01523. No gene is listed for this step.

## Lysine degradation, bacteria, L-lysine => succinate (module M00956, partly present)
1) L-Lysine <=> Cadaverine. L-Lysine <=> Cadaverine + CO2 (R00462, EC 4.1.1.18). Catalysed by lysine decarboxylase: CSK29544_00081.
2) Cadaverine <=> 5-Aminopentanal. Cadaverine + 2-Oxoglutarate <=> 5-Aminopentanal + L-Glutamate (R12214, EC 2.6.1.82). Catalysed by putrescine aminotransferase: CSK29544_00473.
3) 5-Aminopentanal <=> 5-Aminopentanoate. 5-Aminopentanal + NAD+ + H2O <=> 5-Aminopentanoate + NADH + H+ (R12215, EC 1.2.1.19). Catalysed by aminobutyraldehyde dehydrogenase: CSK29544_03207.
4) 5-Aminopentanoate <=> 5-Oxopentanoate. 5-Aminopentanoate + 2-Oxoglutarate <=> 5-Oxopentanoate + L-Glutamate (R02274, EC 2.6.1.48). Catalysed by 4-aminobutyrate aminotransferase / (S)-3-amino-2-methylpropionate transaminase / 5-aminovalerate transaminase: CSK29544_02520.
5) 5-Oxopentanoate <=> Glutarate. 5-Oxopentanoate + NAD+ + H2O <=> Glutarate + NADH + H+ (R02401, EC 1.2.1.20). Catalysed by succinate-semialdehyde dehydrogenase / glutarate-semialdehyde dehydrogenase: CSK29544_00604.
6) Glutarate + 2-Oxoglutarate <=> (S)-2-Hydroxyglutarate + Succinate. Reaction R12216. No gene is listed for this step.
7) (S)-2-Hydroxyglutarate <=> 2-Oxoglutarate. Reaction R12217. No gene is listed for this step.

## Methylcitrate cycle (module M00982, partly present)
1) Oxaloacetate + Propanoyl-CoA <=> 2-Methylcitrate. Reaction R00931. No gene is listed for this step.
2) 2-Methylcitrate <=> 2-Methyl-trans-aconitate. Reaction R11263. No gene is listed for this step.
3) 2-Methyl-trans-aconitate <=> (Z)-But-2-ene-1,2,3-tricarboxylate. Reaction R11264. No gene is listed for this step.
4) (Z)-But-2-ene-1,2,3-tricarboxylate <=> (2S,3R)-3-Hydroxybutane-1,2,3-tricarboxylate. (2S,3R)-3-Hydroxybutane-1,2,3-tricarboxylate <=> (Z)-But-2-ene-1,2,3-tricarboxylate + H2O (R04425, EC 4.2.1.99). Catalysed by aconitate hydratase 2 / 2-methylisocitrate dehydratase: CSK29544_00139.
5) (2S,3R)-3-Hydroxybutane-1,2,3-tricarboxylate <=> Succinate. (2S,3R)-3-Hydroxybutane-1,2,3-tricarboxylate <=> Pyruvate + Succinate (R00409, EC 4.1.3.30). Catalysed by isocitrate/methylisocitrate lyase: CSK29544_01335.
6) Succinate <=> Fumarate. Reaction R02164 (CSK29544_03919, CSK29544_03918, CSK29544_03921, CSK29544_03920, CSK29544_01441, CSK29544_01440, CSK29544_01439, CSK29544_01438), as in step 6 of module M00173.
7) Fumarate <=> (S)-Malate. Reaction R01082 (CSK29544_03246, CSK29544_03245), as in step 5 of module M00173.
8) (S)-Malate <=> Oxaloacetate. Reaction R00342 (CSK29544_00599), as in step 2 of module M00168. Alternatively: (S)-Malate + Quinone <=> Oxaloacetate + Hydroquinone (R00361, EC 1.1.5.4). Catalysed by malate dehydrogenase (quinone): CSK29544_00767.

## Further reactions
- Acetyl-CoA <=> Malonyl-CoA. ATP + Acetyl-CoA + HCO3- <=> ADP + Orthophosphate + Malonyl-CoA (R00742, EC 6.4.1.2). Catalysed by acetyl-CoA carboxylase, biotin carboxylase subunit: CSK29544_00622; acetyl-CoA carboxylase carboxyl transferase subunit alpha: CSK29544_00083; acetyl-CoA carboxylase carboxyl transferase subunit beta: CSK29544_02209; acetyl-CoA carboxylase biotin carboxyl carrier protein: CSK29544_00621.
- 3-Hydroxypropionyl-CoA <=> Propenoyl-CoA. 3-Hydroxypropionyl-CoA <=> Propenoyl-CoA + H2O (R03045, EC 4.2.1.17). Catalysed by 3-hydroxyacyl-CoA dehydrogenase / enoyl-CoA hydratase / 3-hydroxybutyryl-CoA epimerase: CSK29544_02191; 3-hydroxyacyl-CoA dehydrogenase / enoyl-CoA hydratase / 3-hydroxybutyryl-CoA epimerase / enoyl-CoA isomerase: CSK29544_00675.
- Propenoyl-CoA <=> Propanoyl-CoA. Propanoyl-CoA + NADP+ <=> Propenoyl-CoA + NADPH + H+ (R00919, EC 1.3.1.-). Catalysed by acrylyl-CoA reductase (NADPH): CSK29544_00617.
- Crotonoyl-CoA <=> (S)-3-Hydroxybutanoyl-CoA. (S)-3-Hydroxybutanoyl-CoA <=> Crotonoyl-CoA + H2O (R03026, EC 4.2.1.17). Catalysed by 3-hydroxyacyl-CoA dehydrogenase / enoyl-CoA hydratase / 3-hydroxybutyryl-CoA epimerase: CSK29544_02191; 3-hydroxyacyl-CoA dehydrogenase / enoyl-CoA hydratase / 3-hydroxybutyryl-CoA epimerase / enoyl-CoA isomerase: CSK29544_00675.
- (S)-3-Hydroxybutanoyl-CoA <=> Acetoacetyl-CoA. (S)-3-Hydroxybutanoyl-CoA + NAD+ <=> Acetoacetyl-CoA + NADH + H+ (R01975, EC 1.1.1.35). Catalysed by 3-hydroxyacyl-CoA dehydrogenase / enoyl-CoA hydratase / 3-hydroxybutyryl-CoA epimerase: CSK29544_02191; 3-hydroxyacyl-CoA dehydrogenase / enoyl-CoA hydratase / 3-hydroxybutyryl-CoA epimerase / enoyl-CoA isomerase: CSK29544_00675.
- Acetoacetyl-CoA <=> Acetyl-CoA. 2 Acetyl-CoA <=> CoA + Acetoacetyl-CoA (R00238, EC 2.3.1.16, 2.3.1.9). Catalysed by acetyl-CoA C-acetyltransferase: CSK29544_01707; acetyl-CoA acyltransferase: CSK29544_00676, CSK29544_02190.
- 2-Hydroxymuconate <=> gamma-Oxalocrotonate (R03966, EC 5.3.2.6). Catalysed by 4-oxalocrotonate tautomerase: CSK29544_03154.
- Acetaldehyde <=> Acetyl-CoA. Acetaldehyde + CoA + NAD+ <=> Acetyl-CoA + NADH + H+ (R00228, EC 1.2.1.10). Catalysed by acetaldehyde dehydrogenase / alcohol dehydrogenase: CSK29544_02837.
- 2-Hydroxy-5-methyl-cis,cis-muconate <=> 2-Oxo-5-methyl-cis-muconate (R05389, EC 5.3.2.6). Catalysed by 4-oxalocrotonate tautomerase: CSK29544_03154.
- Oxaloacetate + Acetyl-CoA <=> Citrate. Citrate + CoA <=> Acetyl-CoA + H2O + Oxaloacetate (R00351, EC 2.3.3.1). Catalysed by citrate synthase: CSK29544_03922.
- Isocitrate <=> Oxalosuccinate. Isocitrate + NADP+ <=> Oxalosuccinate + NADPH + H+ (R01899, EC 1.1.1.42). Catalysed by isocitrate dehydrogenase: CSK29544_03555.
- Oxalosuccinate <=> 2-Oxoglutarate. Oxalosuccinate <=> 2-Oxoglutarate + CO2 (R00268, EC 1.1.1.42). Catalysed by isocitrate dehydrogenase: CSK29544_03555.
- 2-Oxoglutarate <=> L-Glutamate. L-Glutamate + NADP+ + H2O <=> 2-Oxoglutarate + Ammonia + NADPH + H+ (R00248, EC 1.4.1.13). Catalysed by glutamate synthase (NADPH) large chain: CSK29544_00580; glutamate synthase (NADPH) small chain: CSK29544_00581.
- L-Lysine <=> D-Lysine (R00460, EC 5.1.1.10). Catalysed by amino-acid racemase: CSK29544_01720.
- 2-Oxoadipate <=> (R)-2-Hydroxyglutarate. 2-Oxoadipate + Oxygen <=> (R)-2-Hydroxyglutarate + CO2 (R13011, EC 1.13.11.93). Catalysed by 2-oxoadipate dioxygenase/decarboxylase: CSK29544_02975.
- (R)-2-Hydroxyglutarate <=> 2-Oxoglutarate (R13036, EC 1.1.-.-). Catalysed by (R)-2-hydroxyglutarate dehydrogenase: CSK29544_03389.
- Glycine <=> L-Serine. 5,10-Methylenetetrahydrofolate + Glycine + H2O <=> Tetrahydrofolate + L-Serine (R00945, EC 2.1.2.1). Catalysed by glycine hydroxymethyltransferase: CSK29544_01921.
- Hydroxypyruvate <=> D-Glycerate. D-Glycerate + NAD+ <=> Hydroxypyruvate + NADH + H+ (R01388, EC 1.1.1.81). Catalysed by glyoxylate/hydroxypyruvate/2-ketogluconate reductase: CSK29544_01096; glyoxylate/hydroxypyruvate reductase: CSK29544_03653.
- D-Glycerate <=> 2-Phospho-D-glycerate. D-Glycerate + ATP <=> 2-Phospho-D-glycerate + ADP (R08572, EC 2.7.1.165). Catalysed by glycerate 2-kinase: CSK29544_04074.
- 2-Phospho-D-glycerate <=> Phosphoenolpyruvate. 2-Phospho-D-glycerate <=> Phosphoenolpyruvate + H2O (R00658, EC 4.2.1.11). Catalysed by enolase 1/2/3: CSK29544_01772.
- 5-Carboxy-2-pentenoyl-CoA <=> (3S)-3-Hydroxyadipyl-CoA. 5-Carboxy-2-pentenoyl-CoA + H2O <=> (3S)-3-Hydroxyadipyl-CoA (R06942, EC 4.2.1.17). Catalysed by 3-hydroxyacyl-CoA dehydrogenase / enoyl-CoA hydratase / 3-hydroxybutyryl-CoA epimerase: CSK29544_02191; 3-hydroxyacyl-CoA dehydrogenase / enoyl-CoA hydratase / 3-hydroxybutyryl-CoA epimerase / enoyl-CoA isomerase: CSK29544_00675.
- (3S)-3-Hydroxyadipyl-CoA <=> 3-Oxoadipyl-CoA. (3S)-3-Hydroxyadipyl-CoA + NAD+ <=> 3-Oxoadipyl-CoA + NADH + H+ (R06941, EC 1.1.1.35). Catalysed by 3-hydroxyacyl-CoA dehydrogenase / enoyl-CoA hydratase / 3-hydroxybutyryl-CoA epimerase: CSK29544_02191; 3-hydroxyacyl-CoA dehydrogenase / enoyl-CoA hydratase / 3-hydroxybutyryl-CoA epimerase / enoyl-CoA isomerase: CSK29544_00675.
- 3-Oxoadipyl-CoA <=> Succinyl-CoA. Succinyl-CoA + Acetyl-CoA <=> CoA + 3-Oxoadipyl-CoA (R00829, EC 2.3.1.16). Catalysed by acetyl-CoA acyltransferase: CSK29544_00676, CSK29544_02190.
- Acetate <=> Acetyl-CoA. ATP + Acetate + CoA <=> AMP + Diphosphate + Acetyl-CoA (R00235, EC 6.2.1.1). Catalysed by acetyl-CoA synthetase: CSK29544_01404.
- CO2 <=> Formate. CO2 + Hydrogen <=> Formate (R12754, EC 1.17.98.5). Catalysed by formate dehydrogenase (hydrogenase) / hydrogen-dependent carbon dioxide reductase: CSK29544_03345, CSK29544_03346, CSK29544_03349.
- 10-Formyltetrahydrofolate <=> 5,10-Methenyltetrahydrofolate. 5,10-Methenyltetrahydrofolate + H2O <=> 10-Formyltetrahydrofolate + H+ (R01655, EC 3.5.4.9). Catalysed by methylenetetrahydrofolate dehydrogenase (NADP+) / methenyltetrahydrofolate cyclohydrolase: CSK29544_04042.
- 5,10-Methenyltetrahydrofolate <=> 5,10-Methylenetetrahydrofolate. 5,10-Methylenetetrahydrofolate + NADP+ <=> 5,10-Methenyltetrahydrofolate + NADPH (R01220, EC 1.5.1.5). Catalysed by methylenetetrahydrofolate dehydrogenase (NADP+) / methenyltetrahydrofolate cyclohydrolase: CSK29544_04042.
- 5,10-Methylenetetrahydrofolate <=> 5-Methyltetrahydrofolate. 5-Methyltetrahydrofolate + NAD+ <=> 5,10-Methylenetetrahydrofolate + NADH + H+ (R07168, EC 1.5.1.54). Catalysed by methylenetetrahydrofolate reductase (NADH): CSK29544_00769.
- (2R)-3-Sulfolactate <=> 3-Sulfopyruvate. (2R)-3-Sulfolactate + NAD+ <=> 3-Sulfopyruvate + NADH + H+ (R07136, EC 1.1.1.37). Catalysed by malate dehydrogenase: CSK29544_00599.
- D-Galactonate <=> 2-Dehydro-3-deoxy-D-galactonate. D-Galactonate <=> 2-Dehydro-3-deoxy-D-galactonate + H2O (R03033, EC 4.2.1.6). Catalysed by galactonate dehydratase: CSK29544_00901.
- L-Aspartate <=> 4-Phospho-L-aspartate. ATP + L-Aspartate <=> ADP + 4-Phospho-L-aspartate (R00480, EC 2.7.2.4). Catalysed by aspartate kinase: CSK29544_01352; bifunctional aspartokinase / homoserine dehydrogenase 1: CSK29544_00266; bifunctional aspartokinase / homoserine dehydrogenase 2: CSK29544_00770.
- 4-Phospho-L-aspartate <=> L-Aspartate 4-semialdehyde. L-Aspartate 4-semialdehyde + Orthophosphate + NADP+ <=> 4-Phospho-L-aspartate + NADPH + H+ (R02291, EC 1.2.1.11). Catalysed by aspartate-semialdehyde dehydrogenase: CSK29544_01197.
- L-Ribulose 5-phosphate <=> D-Xylulose 5-phosphate (R05850, EC 5.1.3.4). Catalysed by L-ribulose-5-phosphate 4-epimerase: CSK29544_00211.
- 3-Oxopropanoate <=> Acetyl-CoA. 3-Oxopropanoate + CoA + NAD+ <=> Acetyl-CoA + CO2 + NADH + H+ (R00705, EC 1.2.1.18, 1.2.1.27). Catalysed by malonate-semialdehyde dehydrogenase (acetylating) / methylmalonate-semialdehyde dehydrogenase: CSK29544_04266.
- 3-Oxopropanoate <=> Acetyl-CoA. 3-Oxopropanoate + CoA + NADP+ <=> Acetyl-CoA + CO2 + NADPH + H+ (R00706, EC 1.2.1.18). Catalysed by malonate-semialdehyde dehydrogenase (acetylating) / methylmalonate-semialdehyde dehydrogenase: CSK29544_04266.
- D-Fructose 6-phosphate <=> D-Fructose 1,6-bisphosphate. ATP + D-Fructose 6-phosphate <=> ADP + D-Fructose 1,6-bisphosphate (R00756, EC 2.7.1.11). Catalysed by 6-phosphofructokinase 1: CSK29544_01051; 6-phosphofructokinase 2: CSK29544_03421.
- 6-Phospho-D-gluconate <=> 2-Dehydro-3-deoxy-6-phospho-D-gluconate. 6-Phospho-D-gluconate <=> 2-Dehydro-3-deoxy-6-phospho-D-gluconate + H2O (R02036, EC 4.2.1.12). Catalysed by phosphogluconate dehydratase: CSK29544_02700.
- Oxaloacetate <=> Phosphoenolpyruvate. ATP + Oxaloacetate <=> ADP + Phosphoenolpyruvate + CO2 (R00341, EC 4.1.1.49). Catalysed by phosphoenolpyruvate carboxykinase (ATP): CSK29544_01225.
- (S)-Malate <=> Pyruvate + CO2. (S)-Malate + NADP+ <=> Pyruvate + CO2 + NADPH + H+ (R00216, EC 1.1.1.40). Catalysed by malate dehydrogenase (oxaloacetate-decarboxylating)(NADP+): CSK29544_02002.
- Nitrate <=> Nitrite. Nitrate + Hydroquinone <=> Nitrite + Quinone + H2O (R09497, EC 1.7.5.1). Catalysed by nitrate reductase / nitrite oxidoreductase, alpha subunit: CSK29544_02822; nitrate reductase / nitrite oxidoreductase, beta subunit: CSK29544_02823; nitrate reductase gamma subunit: CSK29544_02825.
- Acetaldehyde <=> Acetate. Acetaldehyde + NADP+ + H2O <=> Acetate + NADPH + H+ (R00711, EC 1.2.1.-). Catalysed by aldehyde dehydrogenase: CSK29544_02937.
- Glycolaldehyde <=> Glycolate. Glycolaldehyde + NAD+ + H2O <=> Glycolate + NADH + H+ (R01333, EC 1.2.1.21). Catalysed by lactaldehyde dehydrogenase / glycolaldehyde dehydrogenase: CSK29544_02961.
- Glycolate <=> Glyoxylate. Glycolate + NADP+ <=> Glyoxylate + NADPH + H+ (R00465, EC 1.1.1.79). Catalysed by glyoxylate/hydroxypyruvate/2-ketogluconate reductase: CSK29544_01096; glyoxylate/hydroxypyruvate reductase: CSK29544_03653.
- (S)-Malate <=> Glyoxylate. (S)-Malate + CoA <=> Acetyl-CoA + H2O + Glyoxylate (R00472, EC 2.3.3.9). Catalysed by malate synthase: CSK29544_01334.
- Pyruvate <=> Phosphoenolpyruvate. ATP + Pyruvate <=> ADP + Phosphoenolpyruvate (R00200, EC 2.7.1.40). Catalysed by pyruvate kinase: CSK29544_02696, CSK29544_03378.
- Pyruvate <=> Acetyl-CoA. Pyruvate + CoA + NAD+ <=> Acetyl-CoA + CO2 + NADH + H+ (R00209, EC 1.2.1.104). Catalysed by pyruvate dehydrogenase E1 component: CSK29544_00145; dihydrolipoyl dehydrogenase: CSK29544_00143; pyruvate dehydrogenase E2 component (dihydrolipoyllysine-residue acetyltransferase): CSK29544_00144.
- Pyruvate <=> Acetyl-CoA. Acetyl-CoA + Formate <=> CoA + Pyruvate (R00212, EC 2.3.1.54). Catalysed by formate C-acetyltransferase: CSK29544_03748.
- Succinate semialdehyde <=> Succinate. Succinate semialdehyde + NAD+ + H2O <=> Succinate + NADH + H+ (R00713, EC 1.2.1.16, 1.2.1.24). Catalysed by succinate-semialdehyde dehydrogenase / glutarate-semialdehyde dehydrogenase: CSK29544_00604; succinate-semialdehyde dehydrogenase: CSK29544_03101.
- Succinate semialdehyde <=> Succinate. Succinate semialdehyde + NADP+ + H2O <=> Succinate + NADPH + H+ (R00714, EC 1.2.1.16, 1.2.1.79). Catalysed by succinate-semialdehyde dehydrogenase / glutarate-semialdehyde dehydrogenase: CSK29544_00604; succinate-semialdehyde dehydrogenase: CSK29544_03101.
- L-Glutamate <=> L-Glutamine. 2 L-Glutamate + NADP+ <=> L-Glutamine + 2-Oxoglutarate + NADPH + H+ (R00114, EC 1.4.1.13). Catalysed by glutamate synthase (NADPH) large chain: CSK29544_00580; glutamate synthase (NADPH) small chain: CSK29544_00581.
- 2-Oxoglutarate <=> Succinyl-CoA. 2-Oxoglutarate + CoA + NAD+ <=> Succinyl-CoA + CO2 + NADH + H+ (R08549, EC 1.2.1.105). Catalysed by 2-oxoglutarate dehydrogenase E1 component: CSK29544_03917; dihydrolipoyl dehydrogenase: CSK29544_00143; 2-oxoglutarate dehydrogenase E2 component (dihydrolipoamide succinyltransferase): CSK29544_03916.
- 4-Aminobutanoate <=> Succinate semialdehyde. 4-Aminobutanoate + 2-Oxoglutarate <=> Succinate semialdehyde + L-Glutamate (R01648, EC 2.6.1.19). Catalysed by 4-aminobutyrate aminotransferase: CSK29544_01174; 4-aminobutyrate aminotransferase / (S)-3-amino-2-methylpropionate transaminase / 5-aminovalerate transaminase: CSK29544_02520.
- L-Glutamate <=> L-Glutamyl-tRNA(Glu). tRNA(Glu) + L-Glutamate + ATP <=> L-Glutamyl-tRNA(Glu) + Diphosphate + AMP (R05578, EC 6.1.1.17). Catalysed by glutamyl-tRNA synthetase: CSK29544_02046.
- L-Glutamyl-tRNA(Glu) <=> (S)-4-Amino-5-oxopentanoate. L-Glutamyl-tRNA(Glu) + NADPH + H+ <=> (S)-4-Amino-5-oxopentanoate + tRNA(Glu) + NADP+ (R04109, EC 1.2.1.70). Catalysed by glutamyl-tRNA reductase: CSK29544_02798.
- (S)-4-Amino-5-oxopentanoate <=> 5-Aminolevulinate. 5-Aminolevulinate <=> (S)-4-Amino-5-oxopentanoate (R02272, EC 5.4.3.8). Catalysed by glutamate-1-semialdehyde 2,1-aminomutase: CSK29544_00111.
- 5-Aminolevulinate <=> Porphobilinogen. 2 5-Aminolevulinate <=> Porphobilinogen + 2 H2O (R00036, EC 4.2.1.24). Catalysed by porphobilinogen synthase: CSK29544_04212.
- Porphobilinogen <=> Hydroxymethylbilane. 4 Porphobilinogen + H2O <=> Hydroxymethylbilane + 4 Ammonia (R00084, EC 2.5.1.61). Catalysed by hydroxymethylbilane synthase: CSK29544_00715.
- Hydroxymethylbilane <=> Uroporphyrinogen III. Hydroxymethylbilane <=> Uroporphyrinogen III + H2O (R03165, EC 4.2.1.75). Catalysed by uroporphyrinogen-III synthase: CSK29544_00716.
- Uroporphyrinogen III <=> Precorrin 2. 2 S-Adenosyl-L-methionine + Uroporphyrinogen III <=> 2 S-Adenosyl-L-homocysteine + Precorrin 2 (R03194, EC 2.1.1.107). Catalysed by uroporphyrin-III C-methyltransferase / precorrin-2 dehydrogenase / sirohydrochlorin ferrochelatase: CSK29544_01251, CSK29544_01784; uroporphyrin-III C-methyltransferase: CSK29544_00717.
- Precorrin 2 <=> Sirohydrochlorin. Precorrin 2 + NAD+ <=> Sirohydrochlorin + NADH + H+ (R03947, EC 1.3.1.76). Catalysed by uroporphyrin-III C-methyltransferase / precorrin-2 dehydrogenase / sirohydrochlorin ferrochelatase: CSK29544_01251, CSK29544_01784.
